Biosynthesis of secondary metabolites - Nitrogeniibacter mangrovi (part 2 of 2)
KEGG pathway azq01110
Organism: Nitrogeniibacter mangrovi (Prokaryotes > Bacteria > Betaproteobacteria > Nitrogeniibacter)
Derived from the reference map by orthology, which does not show that the pathway is active here.

## Further reactions
- L-Histidine => Hercynine. L-Histidine + 3 S-Adenosyl-L-methionine + H+ <=> Hercynine + 3 S-Adenosyl-L-homocysteine (R01169, EC 2.1.1.44). Catalysed by L-histidine Nalpha-methyltransferase: egtD (G3580_14195).
- trans,trans-Farnesyl diphosphate <=> di-trans,poly-cis-Undecaprenyl diphosphate. trans,trans-Farnesyl diphosphate + 8 Isopentenyl diphosphate <=> di-trans,poly-cis-Undecaprenyl diphosphate + 8 Diphosphate (R06447, EC 2.5.1.31). Catalysed by undecaprenyl diphosphate synthase: uppS (G3580_10465).
- trans,trans-Farnesyl diphosphate <=> all-trans-Octaprenyl diphosphate. trans,trans-Farnesyl diphosphate + 5 Isopentenyl diphosphate <=> all-trans-Octaprenyl diphosphate + 5 Diphosphate (R09248, EC 2.5.1.90). Catalysed by octaprenyl-diphosphate synthase: G3580_14380.
- S-Farnesyl protein <=> Protein C-terminal S-farnesyl-L-cysteine. S-Farnesyl protein + H2O <=> Protein C-terminal S-farnesyl-L-cysteine + Peptide (R09845, EC 3.4.24.84). Catalysed by STE24 endopeptidase: G3580_11600.
- Acyl-carrier protein + Malonyl-CoA <=> Malonyl-[acyl-carrier protein]. Malonyl-CoA + Acyl-carrier protein <=> CoA + Malonyl-[acyl-carrier protein] (R01626, EC 2.3.1.39). Catalysed by [acyl-carrier-protein] S-malonyltransferase: fabD (G3580_08940), G3580_19250.
- Acetyl-CoA <=> Malonyl-CoA. ATP + Acetyl-CoA + HCO3- <=> ADP + Orthophosphate + Malonyl-CoA (R00742, EC 6.4.1.2). Catalysed by acetyl-CoA carboxylase, biotin carboxylase subunit: accC (G3580_04775); acetyl-CoA carboxylase carboxyl transferase subunit alpha: G3580_13725; acetyl-CoA carboxylase carboxyl transferase subunit beta: G3580_11370; acetyl-CoA carboxylase biotin carboxyl carrier protein: G3580_04780.
- Acetaldehyde <=> Acetate. Acetaldehyde + NAD+ + H2O <=> Acetate + NADH + H+ (R00710, EC 1.2.1.3). Catalysed by aldehyde dehydrogenase (NAD+): G3580_12775.
- Acetate <=> Acetyl-CoA. ATP + Acetate + CoA <=> AMP + Diphosphate + Acetyl-CoA (R00235, EC 6.2.1.1). Catalysed by acetyl-CoA synthetase: G3580_00130, G3580_12825, G3580_13600, acs (G3580_15480).
- Propanoyl-CoA + Acetyl-CoA <=> 2-Methylacetoacetyl-CoA. Propanoyl-CoA + Acetyl-CoA <=> CoA + 2-Methylacetoacetyl-CoA (R00927, EC 2.3.1.16). Catalysed by acetyl-CoA acyltransferase: G3580_03235.
- Acetaldehyde <=> Acetate. Acetaldehyde + NADP+ + H2O <=> Acetate + NADPH + H+ (R00711, EC 1.2.1.-). Catalysed by aldehyde dehydrogenase: G3580_07470.
- Malonyl-CoA <=> Dodecanoyl-[acyl-carrier protein]. Malonyl-CoA + Acetyl-CoA <=> Dodecanoyl-[acyl-carrier protein] (R11671). Catalysed by 3-oxoacyl-[acyl-carrier protein] reductase: fabG (G3580_01775), G3580_04535, fabG (G3580_08945); enoyl-[acyl-carrier protein] reductase I: G3580_09255, fabI (G3580_15190); [acyl-carrier-protein] S-malonyltransferase: fabD, G3580_19250.
- Pyruvate <=> Phosphoenolpyruvate. ATP + Pyruvate + H2O <=> AMP + Phosphoenolpyruvate + Orthophosphate (R00199, EC 2.7.9.2). Catalysed by pyruvate, water dikinase: ppsA (G3580_09545).
- Pyruvate <=> Phosphoenolpyruvate. ATP + Pyruvate <=> ADP + Phosphoenolpyruvate (R00200, EC 2.7.1.40). Catalysed by pyruvate kinase: pyk (G3580_05630).
- Pyruvate <=> Acetyl-CoA. Pyruvate + CoA + NAD+ <=> Acetyl-CoA + CO2 + NADH + H+ (R00209, EC 1.2.1.104). Catalysed by pyruvate dehydrogenase E1 component: aceE (G3580_13770); dihydrolipoyl dehydrogenase: lpdA; pyruvate dehydrogenase E2 component (dihydrolipoyllysine-residue acetyltransferase): G3580_04380, aceF (G3580_13775).
- Oxaloacetate <=> Phosphoenolpyruvate. GTP + Oxaloacetate <=> GDP + Phosphoenolpyruvate + CO2 (R00431, EC 4.1.1.32). Catalysed by phosphoenolpyruvate carboxykinase (GTP): G3580_15960.
- Oxaloacetate <=> Phosphoenolpyruvate. ITP + Oxaloacetate <=> IDP + Phosphoenolpyruvate + CO2 (R00726, EC 4.1.1.32). Catalysed by phosphoenolpyruvate carboxykinase (GTP): G3580_15960.
- Sinapyl alcohol <=> Syringyl lignin (R03919, EC 1.11.1.21). Catalysed by catalase-peroxidase: katG (G3580_02435).
- (S)-4-Hydroxymandelate <=> 4-Hydroxyphenylglyoxylate. (S)-4-Hydroxymandelate + Oxygen <=> 4-Hydroxyphenylglyoxylate + Hydrogen peroxide (R06633, EC 1.1.3.46). Catalysed by 4-hydroxymandelate oxidase: G3580_15095.
- L-Tyrosine <=> 3-(4-Hydroxyphenyl)pyruvate. L-Tyrosine + 2-Oxoglutarate <=> 3-(4-Hydroxyphenyl)pyruvate + L-Glutamate (R00734, EC 2.6.1.57, 2.6.1.9). Catalysed by histidinol-phosphate aminotransferase: G3580_06840, G3580_14790; aromatic-amino-acid transaminase: G3580_08875.
- Coniferyl alcohol <=> Guaiacyl lignin (R02596, EC 1.11.1.21). Catalysed by catalase-peroxidase: katG.
- 4-Coumaryl alcohol <=> p-Hydroxyphenyl lignin (R04007, EC 1.11.1.21). Catalysed by catalase-peroxidase: katG.
- Dimethylallyl diphosphate <=> tRNA containing 6-isopentenyladenosine. Dimethylallyl diphosphate + tRNA adenine <=> Diphosphate + tRNA containing 6-isopentenyladenosine (R01122, EC 2.5.1.75). Catalysed by tRNA dimethylallyltransferase: miaA (G3580_12015).
- Dimethylallyl diphosphate <=> 1-Hydroxy-2-methyl-2-butenyl 4-diphosphate. Dimethylallyl diphosphate + 2 Oxidized ferredoxin + H2O <=> 1-Hydroxy-2-methyl-2-butenyl 4-diphosphate + 2 Reduced ferredoxin + 2 H+ (R08210, EC 1.17.7.4). Catalysed by 4-hydroxy-3-methylbut-2-en-1-yl diphosphate reductase: ispH.
- Menaquinone <=> Menaquinol. Menaquinone + H+ + NADH <=> Menaquinol + NAD+ (R02964, EC 1.6.5.2). Catalysed by NAD(P)H dehydrogenase (quinone): G3580_00570, G3580_17275; NAD(P)H dehydrogenase (quinone): wrbA (G3580_06345), G3580_15605.
- Phylloquinol <=> Phylloquinone. Phylloquinone + NADH + H+ <=> Phylloquinol + NAD+ (R03816, EC 1.6.5.2). Catalysed by NAD(P)H dehydrogenase (quinone): G3580_00570, G3580_17275; NAD(P)H dehydrogenase (quinone): wrbA, G3580_15605.
- L-Valine <=> 3-Methyl-2-oxobutanoic acid. L-Valine + Pyruvate <=> 3-Methyl-2-oxobutanoic acid + L-Alanine (R01215, EC 2.6.1.66). Catalysed by alanine-synthesizing transaminase: G3580_11005.
- 2-Oxoglutarate <=> Succinyl-CoA. 2-Oxoglutarate + CoA + NAD+ <=> Succinyl-CoA + CO2 + NADH + H+ (R08549, EC 1.2.1.105). Catalysed by 2-oxoglutarate dehydrogenase E1 component: G3580_08815; dihydrolipoyl dehydrogenase: lpdA; 2-oxoglutarate dehydrogenase E2 component (dihydrolipoamide succinyltransferase): odhB (G3580_08820).
- L-Glutamate <=> 2-Oxoglutarate. 2 L-Glutamate + NADP+ <=> L-Glutamine + 2-Oxoglutarate + NADPH + H+ (R00114, EC 1.4.1.13). Catalysed by glutamate synthase (NADPH) large chain: G3580_03565; glutamate synthase (NADPH) small chain: G3580_03570.
- L-Glutamate <=> L-Glutamyl 5-phosphate. ATP + L-Glutamate <=> ADP + L-Glutamyl 5-phosphate (R00239, EC 2.7.2.11). Catalysed by glutamate 5-kinase: G3580_14495.
- L-Glutamate <=> N-Acetyl-L-glutamate. Acetyl-CoA + L-Glutamate <=> CoA + N-Acetyl-L-glutamate (R00259, EC 2.3.1.1). Catalysed by glutamate N-acetyltransferase / amino-acid N-acetyltransferase: argJ (G3580_04945); amino-acid N-acetyltransferase: argA (G3580_05680).
- N-Acetyl-L-glutamate <=> N-Acetyl-L-glutamate 5-phosphate. ATP + N-Acetyl-L-glutamate <=> ADP + N-Acetyl-L-glutamate 5-phosphate (R02649, EC 2.7.2.8). Catalysed by acetylglutamate kinase: argB (G3580_13300).
- Uroporphyrinogen I <=> Coproporphyrinogen I. Uroporphyrinogen I <=> Coproporphyrinogen I + 4 CO2 (R04972, EC 4.1.1.37). Catalysed by uroporphyrinogen decarboxylase: G3580_19680.
- Heme <=> Heme O. Heme + H2O + trans,trans-Farnesyl diphosphate <=> Heme O + Diphosphate (R07411, EC 2.5.1.141). Catalysed by heme o synthase: G3580_05210.
- Heme O <=> Heme A. Heme O + H2O + 2 Acceptor <=> Heme A + 2 Reduced acceptor (R07412, EC 1.17.99.9). Catalysed by heme a synthase: G3580_05205.
- 3-Phospho-D-glycerate <=> 3-Phospho-D-glyceroyl phosphate. ATP + 3-Phospho-D-glycerate <=> ADP + 3-Phospho-D-glyceroyl phosphate (R01512, EC 2.7.2.3). Catalysed by phosphoglycerate kinase: G3580_05640.
- 3-Phospho-D-glycerate <=> 3-Phosphonooxypyruvate. 3-Phospho-D-glycerate + NAD+ <=> 3-Phosphonooxypyruvate + NADH + H+ (R01513, EC 1.1.1.95). Catalysed by D-3-phosphoglycerate dehydrogenase / 2-oxoglutarate reductase: G3580_04600, G3580_09900.
- L-Serine <=> Pyruvate. L-Serine <=> Pyruvate + Ammonia (R00220, EC 4.3.1.19). Catalysed by threonine dehydratase: ilvA (G3580_01915), G3580_15070.
- L-Serine <=> O-Phospho-L-serine. O-Phospho-L-serine + H2O <=> L-Serine + Orthophosphate (R00582, EC 3.1.3.3). Catalysed by phosphoserine phosphatase: serB (G3580_10200); phosphoserine / homoserine phosphotransferase: thrH.
- O-Phospho-L-serine <=> 3-Phosphonooxypyruvate. O-Phospho-L-serine + 2-Oxoglutarate <=> 3-Phosphonooxypyruvate + L-Glutamate (R04173, EC 2.6.1.52). Catalysed by phosphoserine aminotransferase: serC (G3580_06830), serC (G3580_07750).
- L-Cystathionine <=> L-Homocysteine. L-Cystathionine + H2O <=> L-Homocysteine + Ammonia + Pyruvate (R01286, EC 4.4.1.13). Catalysed by cysteine-S-conjugate beta-lyase: G3580_16220.
- L-Homocysteine <=> L-Methionine. 5-Methyltetrahydrofolate + L-Homocysteine <=> Tetrahydrofolate + L-Methionine (R00946, EC 2.1.1.13). Catalysed by 5-methyltetrahydrofolate--homocysteine methyltransferase: metH (G3580_17730).
- 2-(2'-Methylthio)ethylmalic acid <=> 3-(2'-Methylthio)ethylmalic acid (R08620, EC 4.2.1.170). Catalysed by 3-isopropylmalate/(R)-2-methylmalate dehydratase large subunit: leuC.
- 2-Oxo-5-methylthiopentanoic acid <=> Homomethionine. 2-Oxo-5-methylthiopentanoic acid + L-Amino acid <=> Homomethionine + 2-Oxo acid (R08622, EC 2.6.1.-). Catalysed by branched-chain amino acid aminotransferase: G3580_00205, G3580_12200.
- D-Glycerate <=> 2-Phospho-D-glycerate. D-Glycerate + ATP <=> 2-Phospho-D-glycerate + ADP (R08572, EC 2.7.1.165). Catalysed by glycerate 2-kinase: G3580_11500.
- 2-Phospho-D-glycerate <=> Phosphoenolpyruvate. 2-Phospho-D-glycerate <=> Phosphoenolpyruvate + H2O (R00658, EC 4.2.1.11). Catalysed by enolase 1/2/3: eno (G3580_09640).
- 2-Phospho-D-glycerate <=> 3-Phospho-D-glycerate (R01518, EC 5.4.2.11). Catalysed by 2,3-bisphosphoglycerate-dependent phosphoglycerate mutase: gpmA (G3580_13140); 2,3-bisphosphoglycerate-dependent phosphoglycerate mutase: G3580_13100.
- Ammonia <=> L-Glutamine. L-Glutamine + H2O <=> L-Glutamate + Ammonia (R00256, EC 6.3.5.5). Catalysed by carbamoyl-phosphate synthase large subunit: G3580_04575, carB; carbamoyl-phosphate synthase small subunit: carA.
- L-Proline <=> (S)-1-Pyrroline-5-carboxylate. L-Proline + NAD+ <=> (S)-1-Pyrroline-5-carboxylate + NADH + H+ (R01248, EC 1.5.1.2). Catalysed by pyrroline-5-carboxylate reductase: G3580_04090.
- L-Proline <=> (S)-1-Pyrroline-5-carboxylate. L-Proline + NADP+ <=> (S)-1-Pyrroline-5-carboxylate + NADPH + H+ (R01251, EC 1.5.1.2). Catalysed by pyrroline-5-carboxylate reductase: G3580_04090.
- L-Proline <=> (S)-1-Pyrroline-5-carboxylate. L-Proline + Quinone <=> (S)-1-Pyrroline-5-carboxylate + Hydroquinone (R01253, EC 1.5.5.2). Catalysed by RHH-type transcriptional regulator, proline utilization regulon repressor / proline dehydrogenase / delta 1-pyrroline-5-carboxylate dehydrogenase: putA (G3580_13520).
- ATP + Glycerol <=> ADP + sn-Glycerol 3-phosphate (R00847, EC 2.7.1.30). Catalysed by glycerol kinase: glpK (G3580_14060).
- Links D-Glyceraldehyde and D-Glycerate. D-Glyceraldehyde + NAD+ + H2O <=> D-Glycerate + NADH + H+ (R01752, EC 1.2.1.3). Catalysed by aldehyde dehydrogenase (NAD+): G3580_12775.
- CDP-diacylglycerol <=> Phosphatidylserine. CDP-diacylglycerol + L-Serine <=> CMP + Phosphatidylserine (R01800, EC 2.7.8.8). Catalysed by CDP-diacylglycerol---serine O-phosphatidyltransferase: pssA (G3580_06360).
- Phosphatidylserine <=> Phosphatidylethanolamine. Phosphatidylserine <=> Phosphatidylethanolamine + CO2 (R02055, EC 4.1.1.65). Catalysed by phosphatidylserine decarboxylase: G3580_06365, psd (G3580_19350).
- Phosphatidate <=> CDP-diacylglycerol. CTP + Phosphatidate <=> Diphosphate + CDP-diacylglycerol (R01799, EC 2.7.7.41). Catalysed by phosphatidate cytidylyltransferase: G3580_10460.
- Phosphatidate <=> 1-Acyl-sn-glycerol 3-phosphate. Phosphatidate + CoA <=> 1-Acyl-sn-glycerol 3-phosphate + Acyl-CoA (R02241, EC 2.3.1.51). Catalysed by 1-acyl-sn-glycerol-3-phosphate acyltransferase: G3580_04725, G3580_14955.
- 1,2-Diacyl-sn-glycerol <=> Phosphatidate. ATP + 1,2-Diacyl-sn-glycerol <=> ADP + Phosphatidate (R02240, EC 2.7.1.107). Catalysed by diacylglycerol kinase (ATP): G3580_04750.
- Phosphatidylcholine <=> (9Z,12Z,15Z)-Octadecatrienoic acid. Phosphatidylcholine + H2O <=> 1-Acyl-sn-glycero-3-phosphocholine + (9Z,12Z,15Z)-Octadecatrienoic acid (R07859, EC 3.1.1.4). Catalysed by phospholipase A1/A2: G3580_15630.
- Phosphatidylcholine <=> (9Z,12Z,15Z)-Octadecatrienoic acid. Phosphatidylcholine + H2O <=> 2-Acyl-sn-glycero-3-phosphocholine + (9Z,12Z,15Z)-Octadecatrienoic acid (R07860, EC 3.1.1.32). Catalysed by phospholipase A1/A2: G3580_15630.
- Phosphatidylethanolamine <=> Phosphatidyl-N-methylethanolamine. S-Adenosyl-L-methionine + Phosphatidylethanolamine <=> S-Adenosyl-L-homocysteine + Phosphatidyl-N-methylethanolamine (R02056, EC 2.1.1.17). Catalysed by phosphatidylethanolamine/phosphatidyl-N-methylethanolamine N-methyltransferase: G3580_04980.
- Phosphatidyl-N-methylethanolamine <=> Phosphatidyl-N-dimethylethanolamine. S-Adenosyl-L-methionine + Phosphatidyl-N-methylethanolamine <=> S-Adenosyl-L-homocysteine + Phosphatidyl-N-dimethylethanolamine (R03424, EC 2.1.1.71). Catalysed by phosphatidylethanolamine/phosphatidyl-N-methylethanolamine N-methyltransferase: G3580_04980.
- Phosphatidyl-N-dimethylethanolamine <=> Phosphatidylcholine. S-Adenosyl-L-methionine + Phosphatidyl-N-dimethylethanolamine <=> S-Adenosyl-L-homocysteine + Phosphatidylcholine (R01320, EC 2.1.1.71). Catalysed by phosphatidylethanolamine/phosphatidyl-N-methylethanolamine N-methyltransferase: G3580_04980.
- ADP <=> ATP. ATP + NDP <=> ADP + Nucleoside triphosphate (R00331, EC 2.7.4.6). Catalysed by nucleoside-diphosphate kinase: ndk (G3580_13700).
- L-Glutamate 5-semialdehyde <=> L-Glutamyl 5-phosphate. L-Glutamate 5-semialdehyde + Orthophosphate + NADP+ <=> L-Glutamyl 5-phosphate + NADPH + H+ (R03313, EC 1.2.1.41). Catalysed by glutamate-5-semialdehyde dehydrogenase: G3580_15705.
- N-Acetyl-L-glutamate 5-semialdehyde <=> N-Acetyl-L-glutamate 5-phosphate. N-Acetyl-L-glutamate 5-semialdehyde + Orthophosphate + NADP+ <=> N-Acetyl-L-glutamate 5-phosphate + NADPH + H+ (R03443, EC 1.2.1.38). Catalysed by N-acetyl-gamma-glutamyl-phosphate reductase: argC (G3580_17660).
- S-Adenosylmethioninamine + Putrescine <=> Spermidine. S-Adenosylmethioninamine + Putrescine <=> 5'-Methylthioadenosine + Spermidine (R01920, EC 2.5.1.16). Catalysed by spermidine synthase: G3580_00765, G3580_10630, speE (G3580_19720).
- L-Ornithine <=> L-Proline. L-Ornithine <=> L-Proline + Ammonia (R00671, EC 4.3.1.12). Catalysed by ornithine cyclodeaminase: G3580_03085.
- sn-Glycerol 3-phosphate <=> Glycerone phosphate. sn-Glycerol 3-phosphate + NAD+ <=> Glycerone phosphate + NADH + H+ (R00842, EC 1.1.1.94). Catalysed by glycerol-3-phosphate dehydrogenase (NAD(P)+): G3580_13170.
- sn-Glycerol 3-phosphate <=> Glycerone phosphate. sn-Glycerol 3-phosphate + NADP+ <=> Glycerone phosphate + NADPH + H+ (R00844, EC 1.1.1.94). Catalysed by glycerol-3-phosphate dehydrogenase (NAD(P)+): G3580_13170.
- sn-Glycerol 3-phosphate <=> Glycerone phosphate. sn-Glycerol 3-phosphate + FAD <=> Glycerone phosphate + FADH2 (R00848, EC 1.1.5.3). Catalysed by glycerol-3-phosphate dehydrogenase: G3580_14055; glycerol-3-phosphate dehydrogenase subunit C: G3580_13080.
- sn-Glycerol 3-phosphate <=> 1-Acyl-sn-glycerol 3-phosphate. Acyl phosphate + sn-Glycerol 3-phosphate <=> 1-Acyl-sn-glycerol 3-phosphate + Orthophosphate (R12241, EC 2.3.1.275). Catalysed by acyl phosphate:glycerol-3-phosphate acyltransferase: plsY (G3580_15740).
- D-Ribulose 5-phosphate <=> D-Xylulose 5-phosphate (R01529, EC 5.1.3.1). Catalysed by ribulose-phosphate 3-epimerase: rpe (G3580_04990).
- 2-Polyprenyl-6-methoxyphenol <=> 2-Polyprenyl-6-methoxy-1,4-benzoquinone. 2-Polyprenyl-6-methoxyphenol + Oxygen <=> 2-Polyprenyl-6-methoxy-1,4-benzoquinone + H2O (R08773, EC 1.14.13.-). Catalysed by 2-octaprenyl-6-methoxyphenol hydroxylase: G3580_05515.
- 2-Polyprenyl-6-methoxy-1,4-benzoquinone <=> 2-Polyprenyl-3-methyl-6-methoxy-1,4-benzoquinone. 2-Polyprenyl-6-methoxy-1,4-benzoquinone + S-Adenosyl-L-methionine <=> 2-Polyprenyl-3-methyl-6-methoxy-1,4-benzoquinone + S-Adenosyl-L-homocysteine (R08774). Catalysed by demethylmenaquinone methyltransferase / 2-methoxy-6-polyprenyl-1,4-benzoquinol methylase: ubiE.
- 2-Polyprenyl-3-methyl-6-methoxy-1,4-benzoquinone <=> 2-Polyprenyl-3-methyl-5-hydroxy-6-methoxy-1,4-benzoquinone. 2-Polyprenyl-3-methyl-6-methoxy-1,4-benzoquinone + Reduced acceptor + Oxygen <=> 2-Polyprenyl-3-methyl-5-hydroxy-6-methoxy-1,4-benzoquinone + Acceptor + H2O (R08775, EC 1.14.13.-). Catalysed by 3-demethoxyubiquinol 3-hydroxylase: coq7.
- D-Fructose 6-phosphate <=> D-Fructose 1,6-bisphosphate. ATP + D-Fructose 6-phosphate <=> ADP + D-Fructose 1,6-bisphosphate (R00756, EC 2.7.1.11). Catalysed by ATP-dependent phosphofructokinase / diphosphate-dependent phosphofructokinase: G3580_11695.
- D-Fructose 1,6-bisphosphate <=> Glycerone phosphate + D-Glyceraldehyde 3-phosphate (R01068, EC 4.1.2.13). Catalysed by fructose-bisphosphate aldolase, class II: G3580_05620, G3580_06215.
- D-Glyceraldehyde 3-phosphate <=> Glycerone phosphate (R01015, EC 5.3.1.1). Catalysed by triosephosphate isomerase (TIM): G3580_08585.
- D-Glyceraldehyde 3-phosphate <=> 3-Phospho-D-glyceroyl phosphate. D-Glyceraldehyde 3-phosphate + Orthophosphate + NAD+ <=> 3-Phospho-D-glyceroyl phosphate + NADH + H+ (R01061, EC 1.2.1.12). Catalysed by glyceraldehyde 3-phosphate dehydrogenase (phosphorylating): gap (G3580_05650).
- D-Glyceraldehyde 3-phosphate + D-Fructose 6-phosphate <=> D-Erythrose 4-phosphate + D-Xylulose 5-phosphate. D-Fructose 6-phosphate + D-Glyceraldehyde 3-phosphate <=> D-Erythrose 4-phosphate + D-Xylulose 5-phosphate (R01067, EC 2.2.1.1). Catalysed by transketolase: tkt (G3580_05655), tkt (G3580_06220).
- D-Glyceraldehyde 3-phosphate + Sedoheptulose 7-phosphate <=> D-Xylulose 5-phosphate + D-Ribose 5-phosphate. Sedoheptulose 7-phosphate + D-Glyceraldehyde 3-phosphate <=> D-Ribose 5-phosphate + D-Xylulose 5-phosphate (R01641, EC 2.2.1.1). Catalysed by transketolase: tkt.
- D-Ribose 5-phosphate <=> 5-Phospho-alpha-D-ribose 1-diphosphate. ATP + D-Ribose 5-phosphate <=> AMP + 5-Phospho-alpha-D-ribose 1-diphosphate (R01049, EC 2.7.6.1). Catalysed by ribose-phosphate pyrophosphokinase: G3580_15370, prs (G3580_16805), G3580_19165.
- D-Ribose 5-phosphate <=> D-Ribulose 5-phosphate (R01056, EC 5.3.1.6). Catalysed by ribose 5-phosphate isomerase A: rpiA (G3580_05695).
- D-Glyceraldehyde 3-phosphate + Sedoheptulose 7-phosphate <=> D-Erythrose 4-phosphate + D-Fructose 6-phosphate. Sedoheptulose 7-phosphate + D-Glyceraldehyde 3-phosphate <=> D-Erythrose 4-phosphate + D-Fructose 6-phosphate (R08575, EC 2.2.1.2). Catalysed by transaldolase: tal (G3580_11830).
- D-Fructose 6-phosphate <=> D-Fructose 1,6-bisphosphate. D-Fructose 1,6-bisphosphate + H2O <=> D-Fructose 6-phosphate + Orthophosphate (R00762, EC 3.1.3.11). Catalysed by fructose-1,6-bisphosphatase I / sedoheptulose-1,7-bisphosphatase: G3580_06230.
- D-Fructose 6-phosphate <=> D-Fructose 1,6-bisphosphate. Diphosphate + D-Fructose 6-phosphate <=> Orthophosphate + D-Fructose 1,6-bisphosphate (R00764, EC 2.7.1.90). Catalysed by ATP-dependent phosphofructokinase / diphosphate-dependent phosphofructokinase: G3580_11695.
- 2-Oxoadipate <=> Glutaryl-CoA. 2-Oxoadipate + CoA + NAD+ <=> Glutaryl-CoA + CO2 + NADH + H+ (R01933, EC 1.2.1.-). Catalysed by dihydrolipoyl dehydrogenase: lpdA; 2-oxoglutarate dehydrogenase E2 component (dihydrolipoamide succinyltransferase): odhB.
- Indole <=> L-Tryptophan. L-Serine + Indole <=> L-Tryptophan + H2O (R00674, EC 4.2.1.20). Catalysed by tryptophan synthase alpha chain: G3580_11375; tryptophan synthase beta chain: trpB.
- S-Adenosyl-L-methionine <=> S-Adenosylmethioninamine. S-Adenosyl-L-methionine + H+ <=> S-Adenosylmethioninamine + CO2 (R00178, EC 4.1.1.50). Catalysed by S-adenosylmethionine decarboxylase: speD (G3580_19725).
- L-Arginine <=> Agmatine. L-Arginine <=> Agmatine + CO2 (R00566, EC 4.1.1.19). Catalysed by arginine decarboxylase: G3580_15535.
- Propanoyl-CoA <=> (S)-Methylmalonyl-CoA. ATP + Propanoyl-CoA + HCO3- <=> ADP + Orthophosphate + (S)-Methylmalonyl-CoA (R01859, EC 6.4.1.3). Catalysed by propionyl-CoA carboxylase alpha subunit: accC (G3580_17000); propionyl-CoA carboxylase beta subunit: G3580_17005.
- Prephenate <=> 3-(4-Hydroxyphenyl)pyruvate. Prephenate + NAD+ <=> 3-(4-Hydroxyphenyl)pyruvate + CO2 + NADH + H+ (R01728, EC 1.3.1.12). Catalysed by prephenate dehydrogenase: G3580_06845.
- Isocitrate <=> Oxalosuccinate. Isocitrate + NADP+ <=> Oxalosuccinate + NADPH + H+ (R01899, EC 1.1.1.42). Catalysed by isocitrate dehydrogenase: icd (G3580_13895).
- Oxalosuccinate <=> 2-Oxoglutarate. Oxalosuccinate <=> 2-Oxoglutarate + CO2 (R00268, EC 1.1.1.42). Catalysed by isocitrate dehydrogenase: icd.
- (S)-Malate <=> Fumarate. (S)-Malate <=> Fumarate + H2O (R01082, EC 4.2.1.2). Catalysed by fumarate hydratase, class I: G3580_15485; fumarate hydratase, class II: fumC (G3580_05265).
- D-Glucose 1-phosphate <=> alpha-D-Glucose 6-phosphate (R00959, EC 5.4.2.2). Catalysed by phosphomannomutase / phosphoglucomutase: G3580_12220.
- alpha-D-Glucose 6-phosphate <=> beta-D-Glucose 6-phosphate (R02739, EC 5.1.3.15, 5.3.1.9). Catalysed by glucose-6-phosphate 1-epimerase: G3580_09120; glucose-6-phosphate isomerase: pgi (G3580_03870).
- D-Glucono-1,5-lactone 6-phosphate <=> 6-Phospho-D-gluconate. D-Glucono-1,5-lactone 6-phosphate + H2O <=> 6-Phospho-D-gluconate (R02035, EC 3.1.1.31). Catalysed by 6-phosphogluconolactonase: pgl (G3580_04595).
- alpha-D-Glucose 6-phosphate <=> beta-D-Fructose 6-phosphate (R02740, EC 5.3.1.9). Catalysed by glucose-6-phosphate isomerase: pgi.
- alpha-D-Glucose 6-phosphate <=> D-Fructose 6-phosphate (R13199, EC 5.3.1.9). Catalysed by glucose-6-phosphate isomerase: pgi.
- D-Glucose 1-phosphate <=> D-Glucose 6-phosphate (R08639, EC 5.4.2.2). Catalysed by phosphomannomutase / phosphoglucomutase: G3580_12220.
- D-Glucose 6-phosphate <=> D-Fructose 6-phosphate (R00771, EC 5.3.1.9). Catalysed by glucose-6-phosphate isomerase: pgi.
- 1D-myo-Inositol 3-phosphate <=> myo-Inositol. 1D-myo-Inositol 3-phosphate + H2O <=> myo-Inositol + Orthophosphate (R01187, EC 3.1.3.25). Catalysed by myo-inositol-1(or 4)-monophosphatase: G3580_05665, G3580_10620.
- L-Homoserine <=> O-Succinyl-L-homoserine. Succinyl-CoA + L-Homoserine <=> CoA + O-Succinyl-L-homoserine (R01777, EC 2.3.1.46). Catalysed by homoserine O-acetyltransferase/O-succinyltransferase: G3580_01440, G3580_18410, G3580_18575.
- Succinate <=> Succinyl-CoA. ATP + Succinate + CoA <=> ADP + Orthophosphate + Succinyl-CoA (R00405, EC 6.2.1.5). Catalysed by succinyl-CoA synthetase alpha subunit: sucD (G3580_14705); succinyl-CoA synthetase beta subunit: sucC (G3580_14710).
- Succinate <=> Fumarate. Quinone + Succinate <=> Hydroquinone + Fumarate (R02164, EC 1.3.5.1). Catalysed by succinate dehydrogenase flavoprotein subunit: sdhA (G3580_08795); succinate dehydrogenase iron-sulfur subunit: G3580_08800; succinate dehydrogenase cytochrome b subunit: sdhC (G3580_08785); succinate dehydrogenase membrane anchor subunit: sdhD (G3580_08790).
- L-Threonine <=> 2-Oxobutanoate. L-Threonine <=> 2-Oxobutanoate + Ammonia (R00996, EC 4.3.1.19). Catalysed by threonine dehydratase: ilvA, G3580_15070.
- Fe-coproporphyrin III <=> Coproporphyrin III. Fe-coproporphyrin III + 2 H+ <=> Coproporphyrin III + Fe2+ (R11329, EC 4.99.1.9). Catalysed by protoporphyrin/coproporphyrin ferrochelatase: G3580_11265.
- Aminofructose 6-phosphate <=> Iminoerythrose 4-phosphate. Aminofructose 6-phosphate + D-Ribose 5-phosphate <=> Iminoerythrose 4-phosphate + Sedoheptulose 7-phosphate (R06590, EC 2.2.1.1). Catalysed by transketolase: tkt.
- AMP <=> ADP. ATP + AMP <=> 2 ADP (R00127, EC 2.7.4.3). Catalysed by adenylate kinase: adk (G3580_11700).
- IMP <=> 1-(5'-Phosphoribosyl)-5-formamido-4-imidazolecarboxamide. IMP + H2O <=> 1-(5'-Phosphoribosyl)-5-formamido-4-imidazolecarboxamide (R01127, EC 3.5.4.10). Catalysed by phosphoribosylaminoimidazolecarboxamide formyltransferase / IMP cyclohydrolase: purH (G3580_05500).
- IMP <=> Xanthosine 5'-phosphate. IMP + NAD+ + H2O <=> Xanthosine 5'-phosphate + NADH + H+ (R01130, EC 1.1.1.205). Catalysed by IMP dehydrogenase: guaB (G3580_10100).
- Xanthosine 5'-phosphate <=> Xanthine. Xanthosine 5'-phosphate + Diphosphate <=> Xanthine + 5-Phospho-alpha-D-ribose 1-diphosphate (R02142, EC 2.4.2.8). Catalysed by hypoxanthine phosphoribosyltransferase: G3580_01665.
- Xanthosine 5'-phosphate <=> Xanthosine. Xanthosine 5'-phosphate + H2O <=> Xanthosine + Orthophosphate (R02719, EC 3.1.3.5). Catalysed by 5'-nucleotidase: G3580_00630; 5'/3'-nucleotidase: surE (G3580_10935).
- Xanthosine <=> Xanthine. Xanthosine + Orthophosphate <=> Xanthine + alpha-D-Ribose 1-phosphate (R02297, EC 2.4.2.1). Catalysed by purine/pyrimidine-nucleoside phosphorylase: G3580_11645.
- L-Asparagine <=> L-Aspartate. L-Asparagine + H2O <=> L-Aspartate + Ammonia (R00485, EC 3.5.1.1). Catalysed by L-asparaginase: G3580_03145.
- Sulfate <=> Adenylyl sulfate. ATP + Sulfate <=> Diphosphate + Adenylyl sulfate (R00529, EC 2.7.7.4). Catalysed by bifunctional enzyme CysN/CysC: cysN (G3580_13365); sulfate adenylyltransferase subunit 1: cysN (G3580_03110); sulfate adenylyltransferase subunit 2: cysD (G3580_03115), cysD (G3580_13370).
- L-Asparagine <=> L-Aspartate. ATP + L-Aspartate + L-Glutamine + H2O <=> AMP + Diphosphate + L-Asparagine + L-Glutamate (R00578, EC 6.3.5.4). Catalysed by asparagine synthase (glutamine-hydrolysing): G3580_02050, G3580_12085, G3580_13355, G3580_13430.
- Ethanol <=> Acetaldehyde. Ethanol + NAD+ <=> Acetaldehyde + NADH + H+ (R00754, EC 1.1.1.1). Catalysed by S-(hydroxymethyl)glutathione dehydrogenase / alcohol dehydrogenase: G3580_19630; alcohol dehydrogenase, propanol-preferring: G3580_07840.
- 5-Phosphoribosylamine <=> 5-Phospho-alpha-D-ribose 1-diphosphate. 5-Phosphoribosylamine + Diphosphate + L-Glutamate <=> L-Glutamine + 5-Phospho-alpha-D-ribose 1-diphosphate + H2O (R01072, EC 2.4.2.14). Catalysed by amidophosphoribosyltransferase: purF (G3580_11350).
- L-Leucine <=> 4-Methyl-2-oxopentanoate. L-Leucine + 2-Oxoglutarate <=> 4-Methyl-2-oxopentanoate + L-Glutamate (R01090, EC 2.6.1.42). Catalysed by branched-chain amino acid aminotransferase: G3580_00205, G3580_12200.
- Butanoyl-CoA <=> Crotonoyl-CoA. Butanoyl-CoA + FAD <=> FADH2 + Crotonoyl-CoA (R01175, EC 1.3.8.1). Catalysed by butyryl-CoA dehydrogenase: G3580_02275.
- Apo-[acyl-carrier protein] <=> Acyl-carrier protein. CoA + Apo-[acyl-carrier protein] <=> Adenosine 3',5'-bisphosphate + Acyl-carrier protein (R01625, EC 2.7.8.7). Catalysed by holo-[acyl-carrier protein] synthase: G3580_09035.
- (S)-3-Hydroxybutanoyl-CoA <=> Acetoacetyl-CoA. (S)-3-Hydroxybutanoyl-CoA + NAD+ <=> Acetoacetyl-CoA + NADH + H+ (R01975, EC 1.1.1.35). Catalysed by 3-hydroxyacyl-CoA dehydrogenase / enoyl-CoA hydratase / 3-hydroxybutyryl-CoA epimerase: G3580_03215.
- N-Acetylornithine <=> N-Acetyl-L-glutamate 5-semialdehyde. N-Acetylornithine + 2-Oxoglutarate <=> N-Acetyl-L-glutamate 5-semialdehyde + L-Glutamate (R02283, EC 2.6.1.11). Catalysed by acetylornithine/N-succinyldiaminopimelate aminotransferase: G3580_11665.
- (S)-3-Hydroxybutanoyl-CoA <=> Crotonoyl-CoA. (S)-3-Hydroxybutanoyl-CoA <=> Crotonoyl-CoA + H2O (R03026, EC 4.2.1.17). Catalysed by enoyl-CoA hydratase: G3580_14945; 3-hydroxyacyl-CoA dehydrogenase / enoyl-CoA hydratase / 3-hydroxybutyryl-CoA epimerase: G3580_03215.
- (S)-2-Methylbutanoyl-CoA <=> 2-Methylbut-2-enoyl-CoA. (S)-2-Methylbutanoyl-CoA + Acceptor <=> 2-Methylbut-2-enoyl-CoA + Reduced acceptor (R03172, EC 1.3.8.1). Catalysed by butyryl-CoA dehydrogenase: G3580_02275.
- 5-Phosphoribosylamine <=> 5'-Phosphoribosylglycinamide. ATP + 5-Phosphoribosylamine + Glycine <=> ADP + Orthophosphate + 5'-Phosphoribosylglycinamide (R04144, EC 6.3.4.13). Catalysed by phosphoribosylamine---glycine ligase: purD (G3580_05495).
- 5'-Phosphoribosylglycinamide <=> 5'-Phosphoribosyl-N-formylglycinamide. 10-Formyltetrahydrofolate + 5'-Phosphoribosylglycinamide <=> Tetrahydrofolate + 5'-Phosphoribosyl-N-formylglycinamide (R04325, EC 2.1.2.2). Catalysed by phosphoribosylglycinamide formyltransferase 1: G3580_11990.
- 5'-Phosphoribosyl-N-formylglycinamide <=> 2-(Formamido)-N1-(5'-phosphoribosyl)acetamidine. ATP + 5'-Phosphoribosyl-N-formylglycinamide + L-Glutamine + H2O <=> ADP + Orthophosphate + 2-(Formamido)-N1-(5'-phosphoribosyl)acetamidine + L-Glutamate (R04463, EC 6.3.5.3). Catalysed by phosphoribosylformylglycinamidine synthase: purL (G3580_09600).
- 2-(Formamido)-N1-(5'-phosphoribosyl)acetamidine <=> Aminoimidazole ribotide. ATP + 2-(Formamido)-N1-(5'-phosphoribosyl)acetamidine <=> ADP + Orthophosphate + Aminoimidazole ribotide (R04208, EC 6.3.3.1). Catalysed by phosphoribosylformylglycinamidine cyclo-ligase: purM (G3580_12900).
- Aminoimidazole ribotide <=> 5-Carboxyamino-1-(5-phospho-D-ribosyl)imidazole. ATP + Aminoimidazole ribotide + HCO3- <=> ADP + Orthophosphate + 5-Carboxyamino-1-(5-phospho-D-ribosyl)imidazole (R07404, EC 6.3.4.18). Catalysed by 5-(carboxyamino)imidazole ribonucleotide synthase: G3580_13740.
- 5-Carboxyamino-1-(5-phospho-D-ribosyl)imidazole <=> 1-(5-Phospho-D-ribosyl)-5-amino-4-imidazolecarboxylate (R07405, EC 5.4.99.18). Catalysed by 5-(carboxyamino)imidazole ribonucleotide mutase: purE (G3580_13745).
- 1-(5-Phospho-D-ribosyl)-5-amino-4-imidazolecarboxylate <=> 1-(5'-Phosphoribosyl)-5-amino-4-(N-succinocarboxamide)-imidazole. ATP + 1-(5-Phospho-D-ribosyl)-5-amino-4-imidazolecarboxylate + L-Aspartate <=> ADP + Orthophosphate + 1-(5'-Phosphoribosyl)-5-amino-4-(N-succinocarboxamide)-imidazole (R04591, EC 6.3.2.6). Catalysed by phosphoribosylaminoimidazole-succinocarboxamide synthase: G3580_05595.
- 1-(5'-Phosphoribosyl)-5-amino-4-(N-succinocarboxamide)-imidazole <=> 1-(5'-Phosphoribosyl)-5-amino-4-imidazolecarboxamide. 1-(5'-Phosphoribosyl)-5-amino-4-(N-succinocarboxamide)-imidazole <=> Fumarate + 1-(5'-Phosphoribosyl)-5-amino-4-imidazolecarboxamide (R04559, EC 4.3.2.2). Catalysed by adenylosuccinate lyase: purB (G3580_14675).
- 1-(5'-Phosphoribosyl)-5-amino-4-imidazolecarboxamide <=> 1-(5'-Phosphoribosyl)-5-formamido-4-imidazolecarboxamide. 10-Formyltetrahydrofolate + 1-(5'-Phosphoribosyl)-5-amino-4-imidazolecarboxamide <=> Tetrahydrofolate + 1-(5'-Phosphoribosyl)-5-formamido-4-imidazolecarboxamide (R04560, EC 2.1.2.3). Catalysed by phosphoribosylaminoimidazolecarboxamide formyltransferase / IMP cyclohydrolase: purH.
- 5'-Phosphoribosylglycinamide <=> 5'-Phosphoribosyl-N-formylglycinamide. Formate + ATP + 5'-Phosphoribosylglycinamide <=> ADP + Orthophosphate + 5'-Phosphoribosyl-N-formylglycinamide (R06974, EC 6.3.1.21). Catalysed by phosphoribosylglycinamide formyltransferase 2: purT (G3580_12410).
- (2S,3S)-3-Hydroxy-2-methylbutanoyl-CoA <=> 2-Methylacetoacetyl-CoA. (2S,3S)-3-Hydroxy-2-methylbutanoyl-CoA + NAD+ <=> 2-Methylacetoacetyl-CoA + NADH + H+ (R04203, EC 1.1.1.35). Catalysed by 3-hydroxyacyl-CoA dehydrogenase / enoyl-CoA hydratase / 3-hydroxybutyryl-CoA epimerase: G3580_03215.
- (2S,3S)-3-Hydroxy-2-methylbutanoyl-CoA <=> 2-Methylbut-2-enoyl-CoA. (2S,3S)-3-Hydroxy-2-methylbutanoyl-CoA <=> 2-Methylbut-2-enoyl-CoA + H2O (R04204, EC 4.2.1.17). Catalysed by enoyl-CoA hydratase: G3580_14945; 3-hydroxyacyl-CoA dehydrogenase / enoyl-CoA hydratase / 3-hydroxybutyryl-CoA epimerase: G3580_03215.
- 2-Octaprenyl-6-methoxy-1,4-benzoquinone <=> 2-Octaprenyl-3-methyl-6-methoxy-1,4-benzoquinone. 2-Octaprenyl-6-methoxy-1,4-benzoquinone + S-Adenosyl-L-methionine <=> 2-Octaprenyl-3-methyl-6-methoxy-1,4-benzoquinone + S-Adenosyl-L-homocysteine (R04990). Catalysed by demethylmenaquinone methyltransferase / 2-methoxy-6-polyprenyl-1,4-benzoquinol methylase: ubiE.
- Ethanol <=> Acetaldehyde. Ethanol + 2 Ferricytochrome c <=> 2 Ferrocytochrome c + Acetaldehyde + 2 H+ (R05198, EC 1.1.2.8). Catalysed by alcohol dehydrogenase (cytochrome c): G3580_01005, G3580_01345, G3580_04330, G3580_04350, G3580_07425, G3580_17510.
- 2-Octaprenyl-3-methyl-5-hydroxy-6-methoxy-1,4-benzoquinone <=> Ubiquinone-8. 2-Octaprenyl-3-methyl-5-hydroxy-6-methoxy-1,4-benzoquinone + S-Adenosyl-L-methionine <=> Ubiquinone-8 + S-Adenosyl-L-homocysteine (R05614, EC 2.1.1.64). Catalysed by 2-polyprenyl-6-hydroxyphenyl methylase / 3-demethylubiquinone-9 3-methyltransferase: ubiG.
- Dihydro-heme d1 <=> Heme d1. Dihydro-heme d1 + Acceptor <=> Heme d1 + Reduced acceptor (R12698). Catalysed by dihydro-heme d1 dehydrogenase: G3580_16650.
- UDP-glucose <=> D-Glucose 1-phosphate. UTP + D-Glucose 1-phosphate <=> Diphosphate + UDP-glucose (R00289, EC 2.7.7.9). Catalysed by UTP--glucose-1-phosphate uridylyltransferase: galU (G3580_10510).
- D-Fructose <=> D-Fructose 6-phosphate. ATP + D-Fructose <=> ADP + D-Fructose 6-phosphate (R00760, EC 2.7.1.4). Catalysed by fructokinase: G3580_19660.
- Prephytoene diphosphate <=> all-trans-Phytoene + Diphosphate (R07270, EC 2.5.1.32). Catalysed by 15-cis-phytoene synthase: hpnD.
- Enzyme N6-(dihydrolipoyl)lysine + NAD+ <=> Enzyme N6-(lipoyl)lysine + NADH + H+ (R07618, EC 1.8.1.4). Catalysed by dihydrolipoyl dehydrogenase: lpdA.

## Other genes on the map
- plsX (G3580_08930): phosphate acyltransferase PlsX [K03621; EC 2.3.1.274]
- G3580_02155: sterol-binding protein [K24843]

## Modules complete in this genome
- Valine/isoleucine biosynthesis, pyruvate => valine / 2-oxobutanoate => isoleucine (M00019)
- Cysteine biosynthesis, serine => cysteine (M00021)
- Shikimate pathway, phosphoenolpyruvate + erythrose-4P => chorismate (M00022)
- Tryptophan biosynthesis, chorismate => tryptophan (M00023)
- Phenylalanine biosynthesis, chorismate => phenylpyruvate => phenylalanine (M00024)
- Histidine biosynthesis, PRPP => histidine (M00026)
- Glyoxylate cycle (M00012)
- Heme biosynthesis, plants and bacteria, glutamate => heme (M00121)
- Leucine biosynthesis, 2-oxoisovalerate => 2-oxoisocaproate (M00432)
- dTDP-L-Rha biosynthesis, Glc-1P => dTDP-L-Rha (M00793)
- Ornithine-ammonia cycle (M00978)
